Pentose phosphate pathway in an organism or community that the file does not name
Subsystem of modelFixedFinal (cristalzucsd/RhodopseudomonasPalustris), a genome-scale metabolic model of an organism or community that the file does not name. It holds 14 reactions and 15 genes.
The model file names no subsystems; reactions are grouped by the subsystem or pathway that their identifiers have in BiGG, VMH, KEGG or MetaCyc, so a group may be only a fragment of its pathway.

1. Sedoheptulose-bisphosphatase, EC 3.1.3.11, 3.1.3.37
   Sedoheptulose 1,7-bisphosphate + H2O -> Phosphate + Sedoheptulose 7-phosphate  (unknownCompartment4)
   Genes: RPE_RS14755

2. Transketolase, EC 2.2.1.1
   D-Xylulose 5-phosphate + Alpha-D-Ribose 5-phosphate <-> Sedoheptulose 7-phosphate + Glyceraldehyde 3-phosphate  (unknownCompartment4)
   Genes: RPE_RS07625 or RPE_RS07630 or RPE_RS13460 or RPE_RS21175 or RPE_RS23625

3. Transketolase, EC 2.2.1.1
   D-Xylulose 5-phosphate + D-Erythrose 4-phosphate <-> D-Fructose 6-phosphate + Glyceraldehyde 3-phosphate  (unknownCompartment4)
   Genes: RPE_RS07625 or RPE_RS07630 or RPE_RS13460 or RPE_RS21175 or RPE_RS23625

4. Transaldolase, EC 2.2.1.2
   Sedoheptulose 7-phosphate + Glyceraldehyde 3-phosphate <-> D-Fructose 6-phosphate + D-Erythrose 4-phosphate  (unknownCompartment4)
   Genes: RPE_RS18560 or RPE_RS07580

5. Sedoheptulose 1,7-bisphosphate D-glyceraldehyde-3-phosphate-lyase, EC 4.1.2, 4.1.2.13
   Sedoheptulose 1,7-bisphosphate <-> Dihydroxyacetone phosphate + D-Erythrose 4-phosphate  (unknownCompartment4)
   Genes: RPE_RS23590

6. Glucose 6-phosphate dehydrogenase, EC 1.1.1.363, 1.1.1.49
   D-Glucose 6-phosphate + NADP+ -> H+ + NADPH + 6-phospho-D-glucono-1,5-lactone  (unknownCompartment4)
   Genes: RPE_RS18570

7. 6-phosphogluconolactonase, EC 3.1.1.31
   H2O + 6-phospho-D-glucono-1,5-lactone -> 6-Phospho-D-gluconate + H+  (unknownCompartment4)
   Genes: RPE_RS18575

8. Phosphogluconate dehydrogenase, EC 1.1.1.351, 1.1.1.44
   6-Phospho-D-gluconate + NADP+ -> D-Ribulose 5-phosphate + CO2 + NADPH  (unknownCompartment4)
   Genes: RPE_RS18565

9. Ribulose 5-phosphate 3-epimerase, EC 5.1.3.1
   D-Ribulose 5-phosphate <-> D-Xylulose 5-phosphate  (unknownCompartment4)
   Genes: RPE_RS08275

10. Ribose-5-phosphate isomerase, EC 5.3.1.6
   Alpha-D-Ribose 5-phosphate <-> D-Ribulose 5-phosphate  (unknownCompartment4)
   Genes: RPE_RS09975

11. 6-phosphogluconate dehydratase, EC 4.2.1.12
   6-Phospho-D-gluconate -> H2O + 2-Dehydro-3-deoxy-D-gluconate 6-phosphate  (unknownCompartment4)
   Genes: RPE_RS18465

12. 2-dehydro-3-deoxy-phosphogluconate aldolase, EC 4.1.2.14, 4.1.2.55
   2-Dehydro-3-deoxy-D-gluconate 6-phosphate -> Pyruvate + Glyceraldehyde 3-phosphate  (unknownCompartment4)

13. Glucose 6 phosphate isomerase, EC 5.1.3.15, 5.3.1.9
   D-Glucose 6-phosphate <-> Beta D glucose 6 phosphate  (unknownCompartment4)
   Genes: RPE_RS18560

14. Beta-D-Glucose-6-phosphate NADP+ 1-oxoreductase, EC 1.1.1.363, 1.1.1.49
   NADP+ + Beta D glucose 6 phosphate -> H+ + NADPH + 6-phospho-D-glucono-1,5-lactone  (unknownCompartment4)
   Genes: RPE_RS18570